One subsystem of model_rs (Subasree514/Flux_Simulations), a genome-scale metabolic model of an organism or community that the file does not name: 4 reactions.

reaction | equation | compartment | EC | gene rule | PMID
MEPROPCOA-FAD-RXN:2-methylacyl-CoA dehydrogenase | ISOBUTYRYL-COA [mitochondrion] + UBIQUINONE [mitochondrion innermembrane interacting with cristal space] => METHACRYL-COA [mitochondrion] + UBIQUINOL [mitochondrion innermembrane interacting with cristal space] | several | 1.3.99.12 | - | -
METHYLACYLYLCOA-HYDROXY-RXN:Enoyl-CoA hydratase | METHACRYL-COA + H2O => (S)-3-hydroxy-isobutanoyl-CoA | mitochondrion | 4.2.1.17 | - | -
3-HYDROXYISOBUTYRYL-COA-HYDROLASE-RXN:NIL | (S)-3-hydroxy-isobutanoyl-CoA + H2O => CO-A + (S)-3-hydroxy-isobutanoate + H+ | mitochondrion | 3.1.2.4 | - | -
3-HYDROXYISOBUTYRATE-DEHYDROGENASE-RXN:NIL | (S)-3-hydroxy-isobutanoate + NAD => CH3-MALONATE-S-ALD + NADH + H+ | mitochondrion | 1.1.1.31 | - | -

Subsystem: L-valine degradation I